Methylglyoxal Metabolism in an organism or community that the file does not name
Subsystem of SRR9205539.asm1 (Gibbons-Lab/2021_microbiome_course_data), a genome-scale metabolic model of an organism or community that the file does not name. It holds 5 reactions and 7 genes.
The model file names no subsystems; reactions are grouped by the subsystem or pathway that their identifiers have in BiGG, VMH, KEGG or MetaCyc, so a group may be only a fragment of its pathway.

1. Hydroxyacylglutathione hydrolase (GLYOX), EC 3.1.2.6
   H2O + (R)-S-Lactoylglutathione => Reduced glutathione + H+ + D-Lactate  (cytosol)
   Genes: k141_35_134

2. Methylglyoxal synthase (MGSA), EC 4.2.3.3
   Dihydroxyacetone phosphate => Methylglyoxal + Phosphate  (cytosol)
   Genes: k141_69_213 (can also be spontaneous)

3. Aldose reductase (methylglyoxal) (ALR2), EC 1.1.1.-
   H+ + Methylglyoxal + NADPH => Acetol cytosol + NADP+  (cytosol)
   Genes: k141_35_12 or k141_35_133 or k141_43_95 or k141_69_113

4. D-Lactaldehyde:NAD+ 1-oxidoreductase (LALDO2x), EC 1.1.1.78, 1.1.1.79
   H+ + Methylglyoxal + NADH => D-Lactaldehyde + NAD+  (cytosol)
   Genes: k141_43_95 or k141_69_113

5. Lacaldehyde reductase (R-propane-1,2-diol forming) (LCARR), EC 1.1.1.77
   H+ + D-Lactaldehyde + NADH <=> (R)-Propane-1,2-diol + NAD+  (cytosol)
   Genes: k141_43_95 or k141_63_254 or k141_69_113

Genes: k141_35_12, k141_35_133, k141_43_95, k141_69_113, k141_35_134, k141_63_254, k141_69_213